Methylglyoxal Metabolism in Escherichia coli str. K-12 substr. MG1655
Subsystem of OSuccModel (HelgeMonsson/MasterThesis), a genome-scale metabolic model of Escherichia coli str. K-12 substr. MG1655. It holds 9 reactions and 10 genes.
The model file names no subsystems; reactions are grouped by the subsystem or pathway that their identifiers have in BiGG, VMH, KEGG or MetaCyc, so a group may be only a fragment of its pathway.

1. Aminoacetone:oxygen oxidoreductase(deaminating)(flavin-containing), EC 1.4.3.21, 1.4.3.4, 1.4.3.6
   Aminoacetone + H2O + O2 -> Hydrogen peroxide + Methylglyoxal + Ammonium  (cytosol)

2. Aldose reductase (methylglyoxal), EC 1.1.1, 1.1.1.-
   H+ + Methylglyoxal + NADPH -> Acetol cytosol + NADP+  (cytosol)
   Genes: dkgA [b3012] or dkgB [b0207] or yeaE [b1781] or gpr [b3001]

3. Aldose reductase (methylglyoxal) (nadh)
   H+ + Methylglyoxal + NADH -> Acetol cytosol + NAD+  (cytosol)
   Genes: ydjG [b1771]

4. Glyoxalase III, EC 4.2.1.130
   H2O + Methylglyoxal -> H+ + D-Lactate  (cytosol)
   Genes: hchA [b1967]

5. D-Lactaldehyde:NAD+ 1-oxidoreductase, EC 1.1.1.78, 1.1.1.79
   H+ + Methylglyoxal + NADH -> D-Lactaldehyde + NAD+  (cytosol)
   Genes: gldA [b3945]

6. L-Lactaldehyde:NADP+ 1-oxidoreductase, EC 1.1.1.283, 1.2.1.49
   H+ + Methylglyoxal + NADPH -> L-Lactaldehyde + NADP+  (cytosol)

7. Lactoylglutathione lyase, EC 4.4.1.5
   Reduced glutathione + Methylglyoxal -> (R)-S-Lactoylglutathione  (cytosol)
   Genes: gloA [b1651]

8. Hydroxyacylglutathione hydrolase, EC 3.1.2.6
   H2O + (R)-S-Lactoylglutathione -> Reduced glutathione + H+ + D-Lactate  (cytosol)
   Genes: gloB [b0212]

9. Methylglyoxal synthase, EC 4.2.3.3
   Dihydroxyacetone phosphate -> Methylglyoxal + Phosphate  (cytosol)
   Genes: mgsA [b0963]

Genes: dkgA, dkgB, yeaE, gpr, ydjG, gloB, hchA, gldA, gloA, mgsA